Arachidonic acid metabolism in Butyrivibrio fibrisolvens 16/4
Subsystem of Path2Models BMID000000142299, a genome-scale metabolic model of Butyrivibrio fibrisolvens 16/4. It holds 2 reactions and 1 gene.
The model assigns no subsystems; reactions are grouped by the KEGG pathway of their KEGG reaction, so a group may be only a fragment of its pathway. Arrows are two-way because the pipeline did not curate directions.

reaction | equation | compartment | EC | gene rule | PMID
MNXR17089_i: Glutathione: 15-HPETE oxidoreductase | 15(S)-HPETE(1-) + 2 glutathione ⇌ glutathione disulfide(2-) + H2O + 15(S)-HETE(1-) | intracellular | 1.11.1.9 | CIY_08370 | -
MNXR60350_i: Glutathione: 5-HPETE oxidoreductase | 2 glutathione + 5(S)-HPTE ⇌ glutathione disulfide(2-) + H2O + 5-hydroxy-6E,8Z,11Z,14Z-icosatetraenoate | intracellular | 1.11.1.9 | CIY_08370 | -